One subsystem of iFF708 (Sophlechim/Modelagem-in-silico-de-plataformas-microbianas-em-escala-gen-mica), a genome-scale metabolic model of Saccharomyces cerevisiae S288C: 18 reactions and 9 genes.

1. Dihydrofolate reductase, EC 1.5.1.3
   NADPH_C21H30N7O17P3 + dihydrofolate_C19H21N7O6 => NADP(+)_C21H28N7O17P3 + tetrahydrofolate_C19H23N7O6  (mitochondrion)
   Genes: DFR1

2. 5-formyltetrahydrofolate cyclo-ligase, EC 6.3.3.2
   ATP_C10H16N5O13P3 + 10-formyltetrahydrofolate_C20H23N7O7 => phosphate_H3O4P + 5-methyltetrahydrofolate_C20H25N7O6 + ADP_C10H15N5O10P2  (mitochondrion)

3. 5-formyltetrahydrofolate cyclo-ligase, EC 6.3.3.2
   10-formyltetrahydrofolate_C20H23N7O7 + ATP_C10H16N5O13P3 => phosphate_H3O4P + 5-methyltetrahydrofolate_C20H25N7O6 + ADP_C10H15N5O10P2  (cytosol)

4. Folylpolyglutamate synthase, EC 6.3.2.17
   L-glutamate_C5H9NO4 + ATP_C10H16N5O13P3 + tetrahydrofolate_C19H23N7O6 <=> phosphate_H3O4P + tetrahydrofolyl-(Glu)n_C24H30N8O9 + ADP_C10H15N5O10P2  (cytosol)
   Genes: MET7

5. Probable folylpolyglutamate synthase, EC 6.3.2.17
   L-glutamate_C5H9NO4 + ATP_C10H16N5O13P3 + tetrahydrofolate_C19H23N7O6 <=> phosphate_H3O4P + tetrahydrofolyl-(Glu)n_C24H30N8O9 + ADP_C10H15N5O10P2  (cytosol)
   Genes: RMA1

6. Folylpolyglutamate synthase, EC 6.3.2.17
   L-glutamate_C5H9NO4 + ATP_C10H16N5O13P3 + tetrahydrofolate_C19H23N7O6 <=> phosphate_H3O4P + tetrahydrofolyl-(Glu)n_C24H30N8O9 + ADP_C10H15N5O10P2  (cytosol)
   Genes: FOL3

7. Aminodeoxychorismate synthase, EC 2.6.1.85
   chorismate_C10H10O6 + L-glutamine_C5H10N2O3 => L-glutamate_C5H9NO4 + 4-amino-4-deoxychorismate_C10H11NO5  (cytosol)
   Genes: ABZ1

8. Aminodeoxychorismate lyase, EC 4.-.-.-
   4-amino-4-deoxychorismate_C10H11NO5 => pyruvate_C3H4O3 + 4-aminobenzoate_C7H7NO2  (cytosol)

9. Dihydropteroate synthase, EC 2.5.1.15
   (2-amino-4-hydroxy-7,8-dihydropteridin-6-yl)methyl trihydrogen diphosphate_C7H11N5O8P2 + 4-aminobenzoate_C7H7NO2 => dihydropteroate_C14H14N6O3 + diphosphate_H4O7P2  (cytosol)
   Genes: FOL1

10. Dihydrofolate synthase, EC 6.3.2.12
   dihydropteroate_C14H14N6O3 + L-glutamate_C5H9NO4 + ATP_C10H16N5O13P3 => phosphate_H3O4P + ADP_C10H15N5O10P2 + dihydrofolate_C19H21N7O6  (cytosol)

11. Dihydrofolate reductase, EC 1.5.1.3
   NADPH_C21H30N7O17P3 + dihydrofolate_C19H21N7O6 => NADP(+)_C21H28N7O17P3 + tetrahydrofolate_C19H23N7O6  (cytosol)
   Genes: DFR1

12. Dihydropteroate synthase, EC 2.5.1.15
   2-amino-6-(hydroxymethyl)-7,8-dihydropteridin-4-ol_C7H9N5O2 + 4-aminobenzoate_C7H7NO2 => dihydropteroate_C14H14N6O3  (cytosol)
   Genes: FOL1

13. GTP cyclohydrolase 1, EC 3.5.4.16
   GTP_C10H16N5O14P3 => 7,8-dihydroneopterin 3'-triphosphate_C9H16N5O13P3 + formate_CH2O2  (cytosol)
   Genes: FOL2

14. Alkaline phosphatase, EC 3.1.3.1
   7,8-dihydroneopterin 3'-triphosphate_C9H16N5O13P3 => 3 phosphate_H3O4P + 7,8-dihydroneopterin_C9H13N5O4  (cytosol)
   Genes: PHO8

15. Dihydroneopterin aldolase, EC 4.1.2.25
   7,8-dihydroneopterin_C9H13N5O4 => 2-amino-6-(hydroxymethyl)-7,8-dihydropteridin-4-ol_C7H9N5O2 + glycolaldehyde_C2H4O2  (cytosol)
   Genes: FOL1

16. 2-amino-4-hydroxy-6-hydroxymethyldihydropteridine pyrophosphokinase, EC 2.7.6.3
   2-amino-6-(hydroxymethyl)-7,8-dihydropteridin-4-ol_C7H9N5O2 + ATP_C10H16N5O13P3 => (2-amino-4-hydroxy-7,8-dihydropteridin-6-yl)methyl trihydrogen diphosphate_C7H11N5O8P2 + AMP_C10H14N5O7P  (cytosol)
   Genes: FOL1

17. Dihydroneopterin triphosphate pyrophosphorylase, EC 3.6.1.-
   7,8-dihydroneopterin 3'-triphosphate_C9H16N5O13P3 => 7,8-dihydroneopterin 3'-phosphate_C9H14N5O7P + diphosphate_H4O7P2  (cytosol)

18. ATPase GET3, EC 3.6.3.16
   7,8-dihydroneopterin 3'-phosphate_C9H14N5O7P => phosphate_H3O4P + 7,8-dihydroneopterin_C9H13N5O4  (cytosol)
   Genes: GET3

Subsystem: Folate metabolism